One subsystem of metabolic-reactions (AgileBioFoundry/synelcyc), a genome-scale metabolic model of an organism or community that the file does not name: 8 reactions.
The model file names no subsystems; reactions are grouped by the subsystem or pathway that their identifiers have in BiGG, VMH, KEGG or MetaCyc, so a group may be only a fragment of its pathway.

1. 4.1.1.32-RXN
   oxaloacetate + GTP <=> CO2 + phosphoenolpyruvate + GDP  (CCO-CYTOSOL)
   Rhea 10391; KEGG R00431

2. 2PGADEHYDRAT-RXN, EC 4.2.1.11
   2-phospho-D-glycerate <=> phosphoenolpyruvate + H2O  (CCO-CYTOSOL)
   Rhea 10167; KEGG R00658

3. 3PGAREARR-RXN, EC 5.4.2.12
   2-phospho-D-glycerate <=> 3-phospho-D-glycerate  (CCO-CYTOSOL)
   Rhea 15904; KEGG R01518

4. 1.2.1.13-RXN
   H+ + NADPH + 1,3-bisphospho-D-glycerate => phosphate + NADP+ + D-glyceraldehyde 3-phosphate  (CCO-CYTOSOL)
   Rhea 10298; KEGG R01063

5. 3-Phospho-D-glycerate 1,2-phosphomutase, EC 3.1.3.13
   H2O + 2,3-diphospho-D-glycerate => phosphate + 3-phospho-D-glycerate  (CCO-CYTOSOL)

6. 1.8.1.4-RXN
   a [lipoyl-carrier protein] N6-[(R)-dihydrolipoyl]-L-lysine + NAD+ <=> a [lipoyl-carrier protein]-N6-lipoyl-L-lysine + NADH + H+  (CCO-CYTOSOL)
   Rhea 33059, 15045; KEGG R08550, R07618

7. pyruvate:thiamin diphosphate acetaldehydetransferase
   H+ + pyruvate + thiamin diphosphate => 2-(alpha-hydroxyethyl)thiamine diphosphate + CO2  (CCO-CYTOSOL)
   KEGG R00014

8. 2-(alpha-hydroxyethyl)-TPP:[dihydrolipoyllysine-residue acetyltransferase]-lipoyllysine acetyltransferase
   2-(alpha-hydroxyethyl)thiamine diphosphate + a [pyruvate dehydrogenase E2 protein] N6-lipoyl-L-lysine => a [pyruvate dehydrogenase E2 protein] N6-S-acetyldihydrolipoyl-L-lysine + thiamin diphosphate  (CCO-CYTOSOL)
   KEGG R03270

Subsystem: Glycolysis / Gluconeogenesis